# Galactose metabolism - Brucella suis ZW043
KEGG pathway bsw00052
Organism: Brucella suis ZW043 (Prokaryotes > Bacteria > Alphaproteobacteria > Brucella)
Derived from the reference map by orthology, which does not show that the pathway is active here.
Class: Metabolism > Carbohydrate metabolism

[Galactose degradation, Leloir pathway, galactose => alpha-D-glucose-1P (module M00632, partly present)]
(1) D-Galactose <=> alpha-D-Galactose (R10619, EC 5.1.3.3). Catalysed by aldose 1-epimerase: IY71_04275.
(2) alpha-D-Galactose => alpha-D-Galactose 1-phosphate. Reaction R01092. No gene is listed for this step.
(3) alpha-D-Galactose 1-phosphate + UDP-glucose <=> UDP-alpha-D-galactose + D-Glucose 1-phosphate. Reaction R00955. No gene is listed for this step.
(4) UDP-alpha-D-galactose <=> UDP-glucose. UDP-glucose <=> UDP-alpha-D-galactose (R00291, EC 5.1.3.2). Catalysed by UDP-glucose 4-epimerase: IY71_05295.

[Further reactions]
  2-Dehydro-3-deoxy-D-galactonate => 2-Dehydro-3-deoxy-6-phospho-D-galactonate. ATP + 2-Dehydro-3-deoxy-D-galactonate <=> ADP + 2-Dehydro-3-deoxy-6-phospho-D-galactonate (R03387, EC 2.7.1.58). Catalysed by 2-dehydro-3-deoxygalactonokinase: IY71_15690.
  2-Dehydro-3-deoxy-6-phospho-D-galactonate => D-Glyceraldehyde 3-phosphate. 2-Dehydro-3-deoxy-6-phospho-D-galactonate <=> Pyruvate + D-Glyceraldehyde 3-phosphate (R01064, EC 4.1.2.21). Catalysed by 2-dehydro-3-deoxyphosphogalactonate aldolase: IY71_15685.
  D-Galactose => D-Galactono-1,4-lactone. D-Galactose + NAD+ <=> D-Galactono-1,4-lactone + NADH + H+ (R01094, EC 1.1.1.48). Catalysed by D-galactose 1-dehydrogenase: IY71_15700.
  D-Galactose => D-Galactono-1,4-lactone. D-Galactose + NADP+ <=> D-Galactono-1,4-lactone + NADPH + H+ (R01097, EC 1.1.1.48). Catalysed by D-galactose 1-dehydrogenase: IY71_15700.
  alpha-D-Glucose <=> alpha-D-Glucose 6-phosphate. ATP + alpha-D-Glucose <=> ADP + alpha-D-Glucose 6-phosphate (R01786, EC 2.7.1.2). Catalysed by glucokinase: IY71_16230.
  D-Glucose 1-phosphate <=> UDP-glucose. UTP + D-Glucose 1-phosphate <=> Diphosphate + UDP-glucose (R00289, EC 2.7.7.9). Catalysed by UTP--glucose-1-phosphate uridylyltransferase: IY71_11460.
  D-Glucose 1-phosphate <=> alpha-D-Glucose 6-phosphate (R00959, EC 5.4.2.2). Catalysed by phosphoglucomutase: IY71_00170.
